AGORA2 Escherichia coli 2 3916: Squalene and cholesterol synthesis
Organism: Escherichia coli 2 3916
4 reactions and 7 genes.

- (R)-5-Diphosphomevalonate + ATP -> ADP + CO2 + Isopentenyl diphosphate + phosphate in the cytosol. Diphosphomevalonate Decarboxylase, Cytosol, encoded by WP_000137657.1.
- Isopentenyl diphosphate <-> Dimethylallyl diphosphate in the cytosol. Isopentenyl-Diphosphate D-Isomerase (EC 5.3.3.2), encoded by EC23916_RS17385 or WP_001192820.1.
- Farnesyl diphosphate <-> alpha-Farnesene + Diphosphate in the cytosol. (2E,6E)-farnesyl-diphosphate diphosphate-lyase(alpha-farnesene-forming), encoded by EC23916_RS23965 or WP_001333535.1.
- ATP + (R)-mevalonate -> (R)-5-phosphonatomevalonate(3-) + ADP + H+ in the cytosol. Mevalonate Kinase (ATP) Cytosol, encoded by WP_001219309.1 or EC23916_RS32785.

Genes: WP_000137657.1, EC23916_RS23965, WP_001333535.1, EC23916_RS17385, WP_001192820.1, WP_001219309.1, EC23916_RS32785